One subsystem of iEC1364_W_p_coumarate (ivanmm25/FLYCOP_tools), a genome-scale metabolic model of an organism or community that the file does not name: 199 reactions and 175 genes.
The model file names no subsystems; reactions are grouped by the subsystem or pathway that their identifiers have in BiGG, VMH, KEGG or MetaCyc, so a group may be only a fragment of its pathway.

1. Arabinose-5-phosphate isomerase, EC 5.3.1.13
   D-Ribulose 5-phosphate <-> D-Arabinose 5-phosphate  (cytosol)
   Genes: ECW_m3469 or ECW_m2907

2. N-acetylmuramate 6-phosphate hydrolase, EC 4.2.1.126
   H2O + N-acetylmuramate 6-phosphate -> N-Acetyl-D-glucosamine 6-phosphate + D-Lactate  (cytosol)
   Genes: ECW_m2656

3. N-acetylglucosamine-6-phosphate deacetylase, EC 3.5.1.25
   H2O + N-Acetyl-D-glucosamine 6-phosphate -> Acetate + D-Glucosamine 6-phosphate  (cytosol)
   Genes: ECW_m0728

4. Glucosamine-6-phosphate deaminase, EC 3.5.99.6
   H2O + D-Glucosamine 6-phosphate -> Ammonium + D-Fructose 6-phosphate  (cytosol)
   Genes: ECW_m0729

5. D-fructose 6-phosphate phosphatase
   H2O + D-Fructose 6-phosphate -> Phosphate + D-Fructose  (cytosol)
   Genes: ECW_m0880

6. Hexokinase (D-fructose:ATP), EC 2.7.1.1, 2.7.1.4
   ATP + D-Fructose -> ADP + H+ + D-Fructose 6-phosphate  (cytosol)
   Genes: ECW_m0464

7. Mannitol-1-phosphate 5-dehydrogenase, EC 1.1.1.17
   NAD+ + D-Mannitol 1-phosphate <-> NADH + H+ + D-Fructose 6-phosphate  (cytosol)
   Genes: ECW_m3876

8. Mannose-6-phosphate isomerase, EC 5.3.1.8
   D-Mannose 6-phosphate <-> D-Fructose 6-phosphate  (cytosol)
   Genes: ECW_m1778

9. Sorbitol-6-phosphate dehydrogenase, EC 1.1.1.140
   NAD+ + D-Sorbitol 6-phosphate <-> NADH + H+ + D-Fructose 6-phosphate  (cytosol)
   Genes: ECW_m2904

10. Xylose isomerase, EC 5.3.1.5
   D-Glucose <-> D-Fructose  (cytosol)
   Genes: ECW_m3839

11. N-acetylmannosamine 6-phosphate epimerase, EC 5.1.3.9
   N-Acetyl-D-mannosamine 6-phosphate <-> N-Acetyl-D-glucosamine 6-phosphate  (cytosol)
   Genes: ECW_m3490

12. N-Acetylneuraminate lyase, EC 4.1.3.3
   N-Acetylneuraminate -> Pyruvate + N-Acetyl-D-mannosamine  (cytosol)
   Genes: ECW_m3492

13. N-acetyl-D-mannosamine kinase, EC 2.7.1.60
   ATP + N-Acetyl-D-mannosamine -> ADP + H+ + N-Acetyl-D-mannosamine 6-phosphate  (cytosol)
   Genes: ECW_m3489

14. 2-dehydro-3-deoxy-6-phosphogalactonate aldolase, EC 4.1.2.21, 4.1.2.55
   2-Dehydro-3-deoxy-D-galactonate 6-phosphate <-> Pyruvate + Glyceraldehyde 3-phosphate  (cytosol)
   Genes: ECW_m3992

15. Tagatose-bisphosphate aldolase, EC 4.1.2.40
   D-Tagatose 1,6-biphosphate <-> Glyceraldehyde 3-phosphate + Dihydroxyacetone phosphate  (cytosol)
   Genes: (ECW_m3400 and ECW_m3407) or (ECW_m2296 and ECW_m2297)

16. L-fuculose 1-phosphate aldolase, EC 4.1.2.17
   L-Fuculose 1-phosphate <-> Dihydroxyacetone phosphate + L-Lactaldehyde  (cytosol)
   Genes: ECW_m2940 or ECW_m3010

17. Glycerol-3-phosphate dehydrogenase (NADP), EC 1.1.1.94
   NADP+ + Glycerol 3-phosphate <-> H+ + NADPH + Dihydroxyacetone phosphate  (cytosol)
   Genes: ECW_m3887

18. Rhamnulose-1-phosphate aldolase, EC 4.1.2.19
   L-Rhamnulose 1-phosphate <-> Dihydroxyacetone phosphate + L-Lactaldehyde  (cytosol)
   Genes: ECW_m4211

19. Lactaldehyde dehydrogenase, EC 1.2.1.22
   H2O + NAD+ + L-Lactaldehyde -> NADH + 2 H+ + L-Lactate  (cytosol)
   Genes: ECW_m1544

20. Lacaldehyde reductase (S-propane-1,2-diol forming), EC 1.1.1.77
   NADH + H+ + L-Lactaldehyde <-> NAD+ + (S)-Propane-1,2-diol  (cytosol)
   Genes: ECW_m3009

21. Methylisocitrate lyase, EC 4.1.3.30
   Methylisocitrate <-> Pyruvate + Succinate  (cytosol)
   Genes: ECW_m0410

22. Propanoyl-CoA: succinate CoA-transferase, EC 2.8.3.1
   Propanoyl-CoA + Succinate -> Succinyl-CoA + Propionate (n-C3:0)  (cytosol)
   Genes: ECW_m3175

23. Acetate-CoA ligase (ADP-forming), EC 6.2.1.13
   ATP + CoA + Propionate (n-C3:0) -> ADP + Phosphate + Propanoyl-CoA  (cytosol)
   Genes: ECW_m4435

24. 2-methylcitrate synthase, EC 2.3.3.5
   H2O + Propanoyl-CoA + Oxaloacetate -> H+ + CoA + 2-Methylcitrate  (cytosol)
   Genes: ECW_m0411

25. 2-methylcitrate dehydratase, EC 4.2.1.79
   2-Methylcitrate -> H2O + Cis-2-Methylaconitate  (cytosol)
   Genes: ECW_m0412

26. 2-methylisocitrate dehydratase, EC 4.2.1.99
   H2O + Cis-2-Methylaconitate <-> Methylisocitrate  (cytosol)
   Genes: ECW_m0115

27. 2-methylisocitrate dehydratase, EC 4.2.1.99
   H2O + Cis-2-Methylaconitate -> Methylisocitrate  (cytosol)
   Genes: ECW_m0115

28. Phosphate acetyltransferase, EC 2.3.1.222, 2.3.1.8
   Phosphate + Propanoyl-CoA -> CoA + Propanoyl phosphate  (cytosol)
   Genes: ECW_m2486

29. Propionate kinase, EC 2.7.2.15
   ADP + Propanoyl phosphate <-> ATP + Propionate (n-C3:0)  (cytosol)
   Genes: ECW_m3384

30. Methylmalonyl-CoA mutase
   Succinyl-CoA -> (S)-Methylmalonyl-CoA  (cytosol)
   Genes: ECW_m3172

31. Methylmalonyl-CoA decarboxylase, EC 4.1.1.41, 4.1.1.9
   H+ + (S)-Methylmalonyl-CoA -> Propanoyl-CoA + CO2  (cytosol)
   Genes: ECW_m3174

32. Methylmalonyl-CoA epimerase, EC 5.1.99.1
   (R)-Methylmalonyl-CoA <-> (S)-Methylmalonyl-CoA  (cytosol)

33. Methylmalonyl-CoA mutase, EC 5.4.99.2
   Succinyl-CoA -> (R)-Methylmalonyl-CoA  (cytosol)
   Genes: ECW_m3172

34. Alpha-amylase
   1,4-alpha-D-glucan -> Maltohexaose  (cytosol)
   Genes: ECW_m2101

35. Amylomaltase (maltohexaose), EC 2.4.1.25
   Maltohexaose + Maltose -> D-Glucose + Maltoheptaose  (cytosol)
   Genes: ECW_m3674

36. D-glucose O-acetyltransferase, EC 2.3.1.79
   Acetyl-CoA + D-Glucose <-> CoA + 6-Acetyl-D-glucose  (cytosol)
   Genes: ECW_m0531

37. Maltodextrin glucosidase (maltoheptaose), EC 3.2.1.20
   H2O + Maltoheptaose -> Maltohexaose + D-Glucose  (cytosol)
   Genes: ECW_m0472

38. Maltodextrin glucosidase (maltohexaose), EC 3.2.1.20
   H2O + Maltohexaose -> D-Glucose + Maltopentaose  (cytosol)
   Genes: ECW_m0472

39. Amylomaltase (maltopentaose), EC 2.4.1.25
   Maltose + Maltopentaose -> Maltohexaose + D-Glucose  (cytosol)
   Genes: ECW_m3674

40. Maltodextrin phosphorylase (maltohexaose), EC 2.4.1.1
   Phosphate + Maltohexaose <-> Maltopentaose + D-Glucose 1-phosphate  (cytosol)
   Genes: ECW_m3675

41. Maltodextrin phosphorylase (maltopentaose), EC 2.4.1.1
   Phosphate + Maltopentaose <-> Maltotetraose + D-Glucose 1-phosphate  (cytosol)
   Genes: ECW_m3675

42. Maltodextrin phosphorylase (maltoheptaose), EC 2.4.1.1
   Phosphate + Maltoheptaose <-> Maltohexaose + D-Glucose 1-phosphate  (cytosol)
   Genes: ECW_m3675

43. Phosphoglucomutase, EC 5.4.2.2, 5.4.2.5, 5.4.2.8
   D-Glucose 1-phosphate <-> D-Glucose 6-phosphate  (cytosol)
   Genes: ECW_m2889 or ECW_m0741

44. Fructoselysine phosphate deglycase
   H2O + Fructoselysine Phosphate <-> L-Lysine + D-Glucose 6-phosphate  (cytosol)
   Genes: ECW_m3627

45. Alpha,alpha-trehalose-phosphate synthase (UDP-forming), EC 2.4.1.15
   D-Glucose 6-phosphate + UDPglucose -> H+ + UDP + Alpha,alpha'-Trehalose 6-phosphate  (cytosol)
   Genes: ECW_m2071

46. Trehalose-6-phosphate hydrolase, EC 3.2.1.122, 3.2.1.93
   H2O + Alpha,alpha'-Trehalose 6-phosphate -> D-Glucose 6-phosphate + D-Glucose  (cytosol)
   Genes: ECW_m4600

47. Trehalose-phosphatase, EC 3.1.3.12
   H2O + Alpha,alpha'-Trehalose 6-phosphate -> Phosphate + Trehalose  (cytosol)
   Genes: ECW_m2072

48. Alpha,alpha-trehalase, EC 3.2.1.28
   H2O + Trehalose -> 2 D-Glucose  (cytosol)
   Genes: ECW_m3782

49. UDPglucose--hexose-1-phosphate uridylyltransferase, EC 2.7.7.12
   Alpha-D-Galactose 1-phosphate + UDPglucose <-> D-Glucose 1-phosphate + UDPgalactose  (cytosol)
   Genes: ECW_m0813

50. UDPglucose 4-epimerase, EC 5.1.3.2
   UDPglucose <-> UDPgalactose  (cytosol)
   Genes: ECW_m0814

51. Amylomaltase (maltotetraose), EC 2.4.1.25
   Maltose + Maltotetraose -> D-Glucose + Maltopentaose  (cytosol)
   Genes: ECW_m3674

52. Maltodextrin glucosidase (maltopentaose), EC 3.2.1.20, 3.2.1.74
   H2O + Maltopentaose -> Maltotetraose + D-Glucose  (cytosol)
   Genes: ECW_m0472

53. Maltodextrin glucosidase (maltotetraose)
   H2O + Maltotetraose -> Maltotriose + D-Glucose  (cytosol)
   Genes: ECW_m0472

54. Amylomaltase (maltotriose), EC 2.4.1.25
   Maltose + Maltotriose -> Maltotetraose + D-Glucose  (cytosol)
   Genes: ECW_m3674

55. Maltodextrin glucosidase (maltotriose), EC 3.2.1.20
   H2O + Maltotriose -> Maltose + D-Glucose  (cytosol)
   Genes: ECW_m0472

56. Maltose O-acetyltransferase, EC 2.3.1.79
   Acetyl-CoA + Maltose <-> CoA + Acetyl-maltose  (cytosol)
   Genes: ECW_m0531

57. Alpha-amylase (periplasm)
   1,4-alpha-D-glucan -> Maltohexaose  (periplasm)
   Genes: ECW_m3845

58. Arbutin 6-phosphate glucohydrolase, EC 3.2.1.86
   H2O + Arbutin 6-phosphate -> D-Glucose 6-phosphate + Hydroquinone  (cytosol)
   Genes: ECW_m3154

59. Adenosine hydrolase, EC 3.2.2.1, 3.2.2.7, 3.2.2.8
   H2O + Adenosine -> D-Ribose + Adenine  (cytosol)
   Genes: ECW_m0029

60. Altronate hydrolase, EC 4.2.1.7
   D-Altronate -> H2O + 2-Dehydro-3-deoxy-D-gluconate  (cytosol)
   Genes: ECW_m3358

61. 2-dehydro-3-deoxygluconokinase, EC 2.7.1.178, 2.7.1.45
   ATP + 2-Dehydro-3-deoxy-D-gluconate -> ADP + H+ + 2-Dehydro-3-deoxy-D-gluconate 6-phosphate  (cytosol)
   Genes: ECW_m3789

62. 3-hydroxycinnamate hydroxylase, EC 1.14.13.127
   NADH + H+ + O2 + 3-hydroxycinnamic acid -> H2O + NAD+ + 2,3-dihydroxicinnamic acid  (cytosol)
   Genes: ECW_m0425

63. 2,3-dihydroxycinnamate 1,2-dioxygenase, EC 1.13.11.16
   O2 + 2,3-dihydroxicinnamic acid -> H+ + 2-hydroxy-6-ketononatrienedioate  (cytosol)
   Genes: ECW_m0426

64. 2-hydroxy-6-ketononotrienedioate hydrolase, EC 3.7.1.14
   H2O + 2-hydroxy-6-ketononatrienedioate -> H+ + Fumarate + 2-Oxopent-4-enoate  (cytosol)
   Genes: ECW_m0427

65. 2-oxopent-4-enoate hydratase, EC 4.2.1.80
   H2O + 2-Oxopent-4-enoate -> 4-Hydroxy-2-oxopentanoate  (cytosol)
   Genes: ECW_m0428

66. 4-hydroxy-2-oxopentanoate aldolase, EC 4.1.2, 4.1.2.n4, 4.1.3.39
   4-Hydroxy-2-oxopentanoate -> Acetaldehyde + Pyruvate  (cytosol)
   Genes: ECW_m0430

67. Aldehyde dehydrogenase (acetaldehyde, NAD), EC 1.2.1.3, 1.2.1.5
   H2O + NAD+ + Acetaldehyde -> NADH + 2 H+ + Acetate  (cytosol)
   Genes: ECW_m1396

68. Aldehyde dehydrogenase (acetaldehyde, NADP), EC 1.2.1.-, 1.2.1.4, 1.2.1.5
   H2O + NADP+ + Acetaldehyde -> 2 H+ + NADPH + Acetate  (cytosol)
   Genes: ECW_m3863

69. 3-(3-hydroxy-phenyl)propionate hydroxylase, EC 1.14.13.127
   NADH + H+ + O2 + 3-(3-hydroxy-phenyl)propionate -> H2O + NAD+ + 3-(2,3-Dihydroxyphenyl)propanoate  (cytosol)
   Genes: ECW_m0425

70. 2,3-dihydroxypheylpropionate 1,2-dioxygenase, EC 1.13.11.16
   O2 + 3-(2,3-Dihydroxyphenyl)propanoate -> H+ + 2-Hydroxy-6-oxonona-2,4-diene-1,9-dioate  (cytosol)
   Genes: ECW_m0426

71. 2-hydroxy-6-ketonona-2,4-dienedioic acid hydrolase, EC 3.7.1.14
   H2O + 2-Hydroxy-6-oxonona-2,4-diene-1,9-dioate -> H+ + Succinate + 2-Oxopent-4-enoate  (cytosol)
   Genes: ECW_m0427

72. Alcohol dehydrogenase (glycerol), EC 1.1.1.21, 1.1.1.72
   NADH + H+ + D-Glyceraldehyde <-> NAD+ + Glycerol  (cytosol)
   Genes: ECW_m0434

73. Glycerol dehydrogenase, EC 1.1.1.6
   NAD+ + Glycerol -> NADH + H+ + Dihydroxyacetone  (cytosol)
   Genes: ECW_m4302

74. Dihydroxyacetone phosphotransferase, EC 2.7.1.121
   Phosphoenolpyruvate + Dihydroxyacetone -> Pyruvate + Dihydroxyacetone phosphate  (cytosol)
   Genes: ECW_m1286 and ECW_m1285 and ECW_m1284 and ECW_m2644 and ECW_m2645

75. Glycerol kinase, EC 2.7.1.30
   ATP + Glycerol -> ADP + H+ + Glycerol 3-phosphate  (cytosol)
   Genes: ECW_m4278

76. Glycerol-3-phosphatase, EC 3.1.3.2, 3.1.3.21
   H2O + Glycerol 3-phosphate -> Phosphate + Glycerol  (cytosol)
   Genes: ECW_m0880

77. Aldehyde dehydrogenase (phenylacetaldehyde, NAD), EC 1.2.1.39, 1.2.1.5
   H2O + NAD+ + Phenylacetaldehyde <-> NADH + 2 H+ + Phenylacetic acid  (cytosol)
   Genes: ECW_m1519

78. Phenylacetate-CoA ligase, EC 6.2.1.30
   ATP + CoA + Phenylacetic acid -> Diphosphate + AMP + Phenylacetyl-CoA  (cytosol)
   Genes: ECW_m1532

79. Ring 1,2-phenylacetyl-CoA epoxidase (NADPH)
   H+ + NADPH + O2 + Phenylacetyl-CoA -> H2O + NADP+ + Ring 1,2-epoxyphenylacetyl-CoA  (cytosol)
   Genes: ECW_m1522 and ECW_m1523 and ECW_m1524 and ECW_m1525 and ECW_m1526

80. Ring 1,2-epoxyphenylacetyl-CoA isomerase (oxepin-CoA forming)
   Ring 1,2-epoxyphenylacetyl-CoA <-> 2-oxepin-2(3H)-ylideneacetyl-CoA  (cytosol)
   Genes: ECW_m1528

81. Oxepin-CoA hydrolase/ 3-oxo-5,6-dehydrosuberyl-CoA semialdehyde dehydrogenase (NADP+)
   2 H2O + NADP+ + 2-oxepin-2(3H)-ylideneacetyl-CoA -> 2 H+ + NADPH + 3-oxo-5,6-dehydrosuberyl-CoA  (cytosol)
   Genes: ECW_m1521

82. 3-oxo-5,6-dehydrosuberyl-CoA thiolase, EC 2.3.1.223
   CoA + 3-oxo-5,6-dehydrosuberyl-CoA -> Acetyl-CoA + 2,3-dehydroadipyl-CoA  (cytosol)
   Genes: ECW_m1528 and ECW_m1531

83. 2,3-dehydroadipyl-CoA hydratase, EC 4.2.1.17
   H2O + 2,3-dehydroadipyl-CoA <-> (3S)-3-Hydroxyadipyl-CoA  (cytosol)
   Genes: ECW_m1527

84. 3-hydroxyadipyl-CoA dehydrogenase (NAD+), EC 1.1.1.157, 1.1.1.35
   NAD+ + (3S)-3-Hydroxyadipyl-CoA <-> NADH + H+ + 3-Oxoadipyl-CoA  (cytosol)
   Genes: ECW_m1529

85. Aldehyde dehydrogenase (propanal, NADP)
   H2O + NADP+ + Propanal -> 2 H+ + NADPH + Propionate (n-C3:0)  (cytosol)
   Genes: ECW_m3863

86. Aldehyde dehydrogenase (butanal, NAD)
   H2O + NAD+ + Butanal -> NADH + 2 H+ + Butyrate (n-C4:0)  (cytosol)

87. Allose 6-phosphate isomerase, EC 5.3.1.6
   D-Allose 6-phosphate <-> Allulose 6-phosphate  (cytosol)
   Genes: ECW_m4451

88. Allantoate amidohydrolase, EC 3.5.3.9
   2 H2O + 2 H+ + Allantoate -> 2 Ammonium + CO2 + (-)-Ureidoglycolate  (cytosol)
   Genes: ECW_m0587

89. Ureidoglycolate dehydrogenase, EC 1.1.1.154, 1.1.1.350
   NAD+ + (-)-Ureidoglycolate -> NADH + H+ + Oxalureate  (cytosol)
   Genes: ECW_m0588

90. L-arabinose isomerase, EC 5.3.1.4, 5.3.1.5
   L-Arabinose <-> L-Ribulose  (cytosol)
   Genes: ECW_m0060

91. L-ribulokinase (L-ribulose), EC 2.7.1.16
   ATP + L-Ribulose -> ADP + H+ + L-Ribulose 5-phosphate  (cytosol)
   Genes: ECW_m0061

92. L-ribulose-phosphate 4-epimerase, EC 5.1.3.4
   L-Ribulose 5-phosphate <-> D-Xylulose 5-phosphate  (cytosol)
   Genes: ECW_m4560 or ECW_m3857 or ECW_m0059

93. L-ascorbate 6-phosphate lactonase, EC 3.1.1, 3.1.1.-
   H2O + L-ascorbate-6-phosphate -> H+ + 3-keto-L-gulonate-6-phosphate  (cytosol)
   Genes: ECW_m4554

94. 3-keto-L-gulonate 6-phosphate decarboxylase, EC 4.1.1.85
   H+ + 3-keto-L-gulonate-6-phosphate -> CO2 + L-Xylulose 5-phosphate  (cytosol)
   Genes: ECW_m4558 or ECW_m3855

95. L-xylulose 5-phosphate 3-epimerase, EC 5.-.-.-, 5.1.3.22
   L-Xylulose 5-phosphate -> L-Ribulose 5-phosphate  (cytosol)
   Genes: ECW_m4559

96. Cinnamate dioxygenase, EC 1.14.12.19
   NADH + H+ + O2 + Trans-Cinnamate -> NAD+ + Cis-3-(3-carboxyethenyl)-3,5-cyclohexadiene-1,2-diol  (cytosol)
   Genes: ECW_m2764 and ECW_m2765 and ECW_m2766 and ECW_m2768

97. 2,3-dihydroxycinnamate dehydrogenase, EC 1.3.1.87
   NAD+ + Cis-3-(3-carboxyethenyl)-3,5-cyclohexadiene-1,2-diol -> NADH + H+ + 2,3-dihydroxicinnamic acid  (cytosol)
   Genes: ECW_m2767

98. Cytidine hydrolase, EC 3.2.2.3, 3.2.2.8
   H2O + Cytidine -> D-Ribose + Cytosine  (cytosol)
   Genes: ECW_m2363 or ECW_m0705 or ECW_m0029

99. 2,3-diaminopropionate amonnia lyase, EC 4.3.1.15
   H2O + 2,3-diaminopropionate -> 2 Ammonium + Pyruvate  (cytosol)
   Genes: ECW_m3124

100. Diacetylchitobiose-6-phosphate hydrolase
   H2O + Diacetylchitobiose-6-phosphate -> N-Acetyl-D-glucosamine 6-phosphate + N-Acetyl-D-glucosamine  (cytosol)
   Genes: ECW_m1903

101. Dihydropteridine reductase, EC 1.5.1.34
   3 H+ + NADPH + 6,7-Dihydropteridine -> NADP+ + 5,6,7,8-tetrahydropteridine  (cytosol)
   Genes: ECW_m0630 Closed in the default model.

102. Dihydropteridine reductase (NADH), EC 1.5.1.34
   NADH + 3 H+ + 6,7-Dihydropteridine -> NAD+ + 5,6,7,8-tetrahydropteridine  (cytosol)
   Genes: ECW_m0630 Closed in the default model.

103. 2,5-diketo-D-gluconate reductase
   H+ + NADPH + 2,5-diketo-D-gluconate -> NADP+ + 2-Dehydro-L-gulonate  (cytosol)
   Genes: ECW_m0204 or ECW_m3283

104. 2-Dehydro-L-gulonate reductase to gluconate (NADH)
   NADH + H+ + 2-Dehydro-L-gulonate -> NAD+ + D-Gluconate  (cytosol)
   Genes: ECW_m3825

105. 5-dehydro-D-gluconate reductase, EC 1.1.1, 1.1.1.69
   H+ + NADPH + 5-Dehydro-D-gluconate <-> NADP+ + D-Gluconate  (cytosol)
   Genes: ECW_m4626

106. Gluconokinase, EC 2.7.1.12
   ATP + D-Gluconate -> ADP + H+ + 6-Phospho-D-gluconate  (cytosol)
   Genes: ECW_m4628 or ECW_m3696

107. 2-Dehydro-L-gulonate reductase to gluconate (NADPH)
   H+ + NADPH + 2-Dehydro-L-gulonate -> NADP+ + D-Gluconate  (cytosol)
   Genes: ECW_m3825

108. 2-dehydro-L-gulonate reductase (NADH)
   NADH + H+ + 2-Dehydro-L-gulonate -> NAD+ + L-Idonate  (cytosol)
   Genes: ECW_m3825

109. L-idonate 5-dehydrogenase, EC 1.1.1.264, 1.1.1.366
   NADH + H+ + 5-Dehydro-D-gluconate <-> NAD+ + L-Idonate  (cytosol)
   Genes: ECW_m4627

110. 2-dehydro-L-gulonate reductase (NADPH)
   H+ + NADPH + 2-Dehydro-L-gulonate -> NADP+ + L-Idonate  (cytosol)
   Genes: ECW_m3825

111. 2,5-diketo-D-gluconate reductase (NADH)
   NADH + H+ + 2,5-diketo-D-gluconate -> NAD+ + 5-Dehydro-D-gluconate  (cytosol)
   Genes: ECW_m3825

112. L-indonate 5-dehydrogenase (NADP), EC 1.1.1.264
   H+ + NADPH + 5-Dehydro-D-gluconate -> NADP+ + L-Idonate  (cytosol)
   Genes: ECW_m4627

113. 2,5-diketo-D-gluconate reductase (NADPH), EC 1.1.1, 1.1.1.215
   H+ + NADPH + 2,5-diketo-D-gluconate -> NADP+ + 5-Dehydro-D-gluconate  (cytosol)
   Genes: ECW_m3825

114. D(-)-tartrate dehydratase, EC 4.2.1.81
   D-tartrate -> H2O + Oxaloacetate  (cytosol)
   Genes: ECW_m4482

115. 2,3 dioxo-L-gulonate reductase, EC 1.1.1.130
   NADH + H+ + 2,3-Dioxo-L-gulonate -> NAD+ + 3-Dehydro-L-gulonate  (cytosol)
   Genes: ECW_m3849

116. 3-keto-L-gulonate kinase, EC 2.7.1.53
   ATP + 3-Dehydro-L-gulonate -> ADP + H+ + 3-keto-L-gulonate-6-phosphate  (cytosol)
   Genes: ECW_m3854

117. L-fucose isomerase, EC 5.3.1.3
   L-Fucose <-> L-fuculose  (cytosol)
   Genes: ECW_m3012

118. L-fuculokinase, EC 2.7.1.51
   ATP + L-fuculose -> ADP + H+ + L-Fuculose 1-phosphate  (cytosol)
   Genes: ECW_m3013

119. Beta-fructofuranosidase, EC 3.2.1.26
   H2O + Sucrose 6-phosphate -> D-Glucose 6-phosphate + D-Fructose  (cytosol)

120. Glycerol-2-phosphate phosphatase, EC 3.1.3.19
   H2O + Glycerol 2-phosphate -> Phosphate + Glycerol  (cytosol)
   Genes: ECW_m2759

121. Glycerol 2-phosphate phosphatase (periplasmic), EC 3.1.3.19
   H2O + Glycerol 2-phosphate -> Phosphate + Glycerol  (periplasm)
   Genes: ECW_m4420

122. Fructose-1-phosphate kinase, EC 2.7.1.56
   ATP + D-Fructose 1-phosphate -> ADP + H+ + D-Fructose 1,6-bisphosphate  (cytosol)
   Genes: ECW_m2369

123. Fructoselysine 3-epimerase
   Psicoselysine <-> Fructoselysine  (cytosol)
   Genes: ECW_m3628

124. Fructoselysine Kinase
   ATP + Fructoselysine -> ADP + H+ + Fructoselysine Phosphate  (cytosol)
   Genes: ECW_m3629

125. Galactarate dehydratase, EC 4.2.1.42
   D-Galactarate -> H2O + 5-Dehydro-4-deoxy-D-glucarate  (cytosol)
   Genes: ECW_m3396

126. 5-dehydro-4-deoxyglucarate aldolase, EC 4.1.2.20
   5-Dehydro-4-deoxy-D-glucarate -> Pyruvate + 2-Hydroxy-3-oxopropanoate  (cytosol)
   Genes: ECW_m3394

127. Hydroxypyruvate isomerase, EC 5.3.1.22
   Hydroxypyruvate <-> 2-Hydroxy-3-oxopropanoate  (cytosol)
   Genes: ECW_m0580

128. Tartronate semialdehyde reductase, EC 1.1.1, 1.1.1.60
   NADH + H+ + 2-Hydroxy-3-oxopropanoate <-> NAD+ + (R)-Glycerate  (cytosol)
   Genes: ECW_m0581 or ECW_m3393

129. L-galactonate oxidoreductase, EC 1.1.1.
   NAD+ + L-Galactonate -> NADH + H+ + D-Tagaturonate  (cytosol)
   Genes: ECW_m4718

130. Glucuronate isomerase (D-galacturonate), EC 5.3.1.12
   D-Galacturonate <-> D-Tagaturonate  (cytosol)
   Genes: ECW_m3359

131. Tagaturonate reductase, EC 1.1.1.58
   NAD+ + D-Altronate <-> NADH + H+ + D-Tagaturonate  (cytosol)
   Genes: ECW_m1650

132. Galactonate dehydratase, EC 4.2.1.140, 4.2.1.6
   D-Galactonate -> H2O + 2-Dehydro-3-deoxy-D-galactonate  (cytosol)
   Genes: ECW_m3991

133. 2-dehydro-3-deoxygalactonokinase, EC 2.7.1.178, 2.7.1.58
   ATP + 2-Dehydro-3-deoxy-D-galactonate -> ADP + H+ + 2-Dehydro-3-deoxy-D-galactonate 6-phosphate  (cytosol)
   Genes: ECW_m3993

134. Aldose-1-epimerase, EC 5.1.3.3
   Beta D-Galactose -> D-Galactose  (periplasm)
   Genes: ECW_m0811

135. A-galactosidase (melibiose), EC 3.2.1.22
   H2O + Melibiose -> D-Glucose + D-Galactose  (cytosol)
   Genes: ECW_m4479

136. Galactokinase, EC 2.7.1.6
   ATP + D-Galactose <-> ADP + H+ + Alpha-D-Galactose 1-phosphate  (cytosol)
   Genes: ECW_m2202 or ECW_m0812

137. Glucarate dehydratase, EC 4.2.1.40
   D-Glucarate -> H2O + 5-Dehydro-4-deoxy-D-glucarate  (cytosol)
   Genes: ECW_m2997 or ECW_m2996

138. Glucuronate isomerase (D-glucuronate), EC 5.3.1.12
   D-Glucuronate <-> D-Fructuronate  (cytosol)
   Genes: ECW_m3359

139. Mannonate oxidoreductase, EC 1.1.1.57
   NAD+ + D-Mannonate <-> NADH + H+ + D-Fructuronate  (cytosol)
   Genes: ECW_m4680

140. Galactitol-1-phosphate dehydrogenase, EC 1.1.1.251, 1.1.1.
   NAD+ + Galactitol 1-phosphate <-> NADH + H+ + D-Tagatose 6-phosphate  (cytosol)
   Genes: ECW_m2292

141. Phosphofructokinase, EC 2.7.1.11, 2.7.1.144, 2.7.1.56
   ATP + D-Tagatose 6-phosphate -> ADP + H+ + D-Tagatose 1,6-biphosphate  (cytosol)
   Genes: ECW_m4268

142. Hydroxypyruvate reductase (NADH), EC 1.1.1.26, 1.1.1.29, 1.1.1.81
   NADH + H+ + Hydroxypyruvate -> NAD+ + (R)-Glycerate  (cytosol)
   Genes: ECW_m1141 or ECW_m3825

143. Hydroxypyruvate reductase (NADPH), EC 1.1.1, 1.1.1.79, 1.1.1.81
   H+ + NADPH + Hydroxypyruvate -> NADP+ + (R)-Glycerate  (cytosol)
   Genes: ECW_m1141 or ECW_m3825

144. Lyxose isomerase, EC 5.3.1.-
   L-Lyxose -> L-Xylulose  (cytosol)
   Genes: ECW_m4212

145. L-xylulokinase, EC 2.7.1.53
   ATP + L-Xylulose -> ADP + H+ + L-Xylulose 5-phosphate  (cytosol)
   Genes: ECW_m0061 or ECW_m3854

146. B-galactosidase, EC 3.2.1.108, 3.2.1.23
   H2O + Lactose -> D-Glucose + D-Galactose  (cytosol)
   Genes: ECW_m0422

147. B-galactosidase, EC 3.2.1.108, 3.2.1.23
   H2O + Lactose -> D-Glucose + D-Galactose  (periplasm)
   Genes: ECW_m2334

148. Malate decarboxylating oxidoreductase (decarboxylating), EC 1.1.1.83
   NAD+ + D-Malate -> NADH + CO2 + Pyruvate  (cytosol)
   Genes: ECW_m1969

149. 2-O-alpha-mannosyl-6-phosphate-D-glycerate hydrolase, EC 3.2.1.170
   H2O + 2(alpha-D-Mannosyl-6-phosphate)-D-glycerate -> (R)-Glycerate + D-Mannose 6-phosphate  (cytosol)
   Genes: ECW_m0786

150. Mannose 6-phosphate phosphatase
   H2O + D-Mannose 6-phosphate -> Phosphate + D-Mannose  (cytosol)
   Genes: ECW_m0880

151. Hexokinase (D-mannose:ATP), EC 2.7.1.1, 2.7.1.7
   ATP + D-Mannose -> ADP + H+ + D-Mannose 6-phosphate  (cytosol)

152. Phosphomannomutase, EC 5.4.2.8
   D-Mannose 1-phosphate <-> D-Mannose 6-phosphate  (cytosol)
   Genes: ECW_m2205

153. D-mannonate hydrolyase, EC 4.2.1.8
   D-Mannonate -> H2O + 2-Dehydro-3-deoxy-D-gluconate  (cytosol)
   Genes: ECW_m4679

154. 2-Oxobutanoate formate lyase, EC 2.3.1, 2.3.1.54
   CoA + 2-Oxobutanoate -> Propanoyl-CoA + Formate  (cytosol)
   Genes: (ECW_m1012 and ECW_m1013 and ECW_m2808) or (ECW_m1012 and ECW_m1013) or (ECW_m1012 and ECW_m3383)

155. Formyl-CoA Transferase, EC 2.8.3.16
   Formyl-CoA(4-) + Oxalate <-> Formate + Oxalyl-CoA  (cytosol)
   Genes: ECW_m2607

156. Oxalyl-CoA decarboxylase, EC 4.1.1.8
   H+ + Oxalyl-CoA -> CO2 + Formyl-CoA(4-)  (cytosol)
   Genes: ECW_m2606

157. Phosphoglycolate phosphatase, EC 3.1.3.18
   H2O + 2-Phosphoglycolate -> Phosphate + Glycolate  (cytosol)
   Genes: ECW_m3640

158. Glycolate oxidase
   Ubiquinone-8 + Glycolate -> Ubiquinol-8 + Glyoxylate  (cytosol)
   Genes: ECW_m3246 and ECW_m3244 and ECW_m3245

159. Glycolate oxidase
   Menaquinone 8 + Glycolate -> Menaquinol 8 + Glyoxylate  (cytosol)
   Genes: ECW_m3246 and ECW_m3244 and ECW_m3245

160. Glycolate oxidase
   2-Demethylmenaquinone 8 + Glycolate -> 2-Demethylmenaquinol 8 + Glyoxylate  (cytosol)
   Genes: ECW_m3246 and ECW_m3244 and ECW_m3245

161. Phytase (periplasm)
   6 H2O + Myo-Inositol hexakisphosphate -> 6 Phosphate + Myo-Inositol  (periplasm)
   Genes: ECW_m1091

162. Phosphopentomutase, EC 5.4.2, 5.4.2.2, 5.4.2.7
   Alpha-D-Ribose 1-phosphate <-> Alpha-D-Ribose 5-phosphate  (cytosol)
   Genes: ECW_m3635 or ECW_m4745

163. Ribose 5-phosphate phosphatase
   H2O + Alpha-D-Ribose 5-phosphate -> Phosphate + D-Ribose  (cytosol)
   Genes: ECW_m0880

164. Phosphopentomutase 2 (deoxyribose), EC 5.4.2.7
   2-Deoxy-D-ribose 1-phosphate <-> 2-Deoxy-D-ribose 5-phosphate  (cytosol)
   Genes: ECW_m4745

165. Deoxyribose-phosphate aldolase, EC 4.1.2.4
   2-Deoxy-D-ribose 5-phosphate -> Acetaldehyde + Glyceraldehyde 3-phosphate  (cytosol)
   Genes: ECW_m4743

166. Phenylpropanoate Dioxygenase, EC 1.14.12.19
   NADH + H+ + O2 + Phenylpropanoate -> NAD+ + Cis-3-(3-carboxyethyl)-3,5-cyclohexadiene-1,2-diol  (cytosol)
   Genes: ECW_m2764 and ECW_m2765 and ECW_m2766 and ECW_m2768

167. 2,3-dihydroxyphenylpropionate dehydrogenase, EC 1.3.1.87
   NAD+ + Cis-3-(3-carboxyethyl)-3,5-cyclohexadiene-1,2-diol -> NADH + H+ + 3-(2,3-Dihydroxyphenyl)propanoate  (cytosol)
   Genes: ECW_m2767

168. Ribose 1-phosphokinase
   ATP + Alpha-D-Ribose 1-phosphate -> ADP + H+ + D-Ribose 1,5-bisphosphate  (cytosol)

169. Ribose-1,5-bisphosphokinase, EC 2.7.4.23
   ATP + D-Ribose 1,5-bisphosphate -> ADP + 5-Phospho-alpha-D-ribose 1-diphosphate  (cytosol)
   Genes: ECW_m4455

170. Ribose 5-phosphate phosphatase
   H2O + Alpha-D-Ribose 5-phosphate -> Phosphate + D-Ribose  (periplasm)
   Genes: ECW_m4420

171. L-rhamnose isomerase, EC 5.3.1.14
   L-Rhamnose <-> L-Rhamnulose  (cytosol)
   Genes: ECW_m4212

172. Rhamnulokinase, EC 2.7.1.5
   ATP + L-Rhamnulose -> ADP + H+ + L-Rhamnulose 1-phosphate  (cytosol)
   Genes: ECW_m4213

173. L(+)-tartrate dehydratase, EC 4.2.1.32
   L-tartrate -> H2O + Oxaloacetate  (cytosol)
   Genes: ECW_m3328 and ECW_m3329

174. Taurine dioxygenase, EC 1.14.11.17
   O2 + 2-Oxoglutarate + Taurine -> Aminoacetaldehyde + H+ + CO2 + Succinate + Sulfite  (cytosol)
   Genes: ECW_m0442

175. Alpha,alpha-trehalase (periplasm), EC 3.2.1.28
   H2O + Trehalose -> 2 D-Glucose  (periplasm)
   Genes: ECW_m1283

176. Uridine hydrolase, EC 3.2.2.3
   H2O + Uridine -> D-Ribose + Uracil  (cytosol)
   Genes: ECW_m2363 or ECW_m0705 or ECW_m0029

177. Xylose isomerase, EC 5.3.1.5
   D-Xylose <-> D-Xylulose  (cytosol)
   Genes: ECW_m3839

178. Xylulokinase, EC 2.7.1.17
   ATP + D-Xylulose -> ADP + H+ + D-Xylulose 5-phosphate  (cytosol)
   Genes: ECW_m0061 or ECW_m3838

179. UDP-N-acetyl-D-galactosamine pyrophosphohydrolase (periplasm), EC 3.6.1.45
   H2O + UDP-N-acetyl-D-galactosamine -> 2 H+ + N-Acetyl-D-galactosamine 1-phosphate + UMP  (periplasm)
   Genes: ECW_m0552

180. N-acetyl-D-galactosamine 1-phosphatase (periplasm), EC 3.1.3.10
   H2O + N-Acetyl-D-galactosamine 1-phosphate -> Phosphate + N-Acetyl-D-galactosamine  (periplasm)

181. UDP-N-acetyl-D-glucosamine pyrophosphohydrolase (periplasm), EC 3.6.1.45
   H2O + UDP-N-acetyl-D-glucosamine -> 2 H+ + N-Acetyl-D-glucosamine 1-phosphate + UMP  (periplasm)
   Genes: ECW_m0552

182. N-acetyl-D-glucosamine 1-phosphatase (periplasm), EC 3.1.3.10
   H2O + N-Acetyl-D-glucosamine 1-phosphate -> Phosphate + N-Acetyl-D-glucosamine  (periplasm)

183. Cellobiose hydrolase, EC 3.2.1.21, 3.2.1.74
   Cellobiose -> 2 D-Glucose  (cytosol)
   Genes: ECW_m1662

184. Cellobiose hydrolase, EC 3.2.1.86
   Cellobiose 6 phosphate -> D-Glucose 6-phosphate + D-Glucose  (cytosol)
   Genes: ECW_m1662

185. 2-dehydro-D-gluconate reductase (NADH)
   NADH + H+ + 2-Dehydro-D-gluconate -> NAD+ + D-Gluconate  (cytosol)
   Genes: ECW_m3825

186. 2-dehydro-D-gluconate reductase (NADPH), EC 1.1.1.215
   H+ + NADPH + 2-Dehydro-D-gluconate -> NADP+ + D-Gluconate  (cytosol)
   Genes: ECW_m3825

187. Aldehyde dehydrogenase (phenylacetaldehyde, NAD), EC 1.2.1.39, 1.2.1.5
   H2O + NAD+ + Phenylacetaldehyde -> NADH + 2 H+ + Phenylacetic acid  (cytosol)
   Genes: ECW_m1519

188. Sucrose hydrolyzing enzyme, EC 2.4.1.10, 2.4.1.4, 2.4.1.9
   H2O + Sucrose -> D-Glucose + D-Fructose  (cytosol)
   Genes: ECW_m2596

189. Salicin hydrolase, EC 3.2.1.21
   H2O + Salicin -> D-Glucose + 2-(Hydroxymethyl)phenol  (cytosol)
   Genes: ECW_m1662

190. UDPgalactose pyrophosphohydrolase, EC 3.6.1.45
   H2O + UDPgalactose -> 2 H+ + Alpha-D-Galactose 1-phosphate + UMP  (periplasm)
   Genes: ECW_m0552

191. D-galactose 1-phosphatase, EC 3.1.3.94
   H2O + Alpha-D-Galactose 1-phosphate -> Phosphate + D-Galactose  (periplasm)
   Genes: ECW_m1112

192. UDPglucose pyrophosphohydrolase, EC 3.6.1.45, 3.6.1.8, 3.6.1.9
   H2O + UDPglucose -> 2 H+ + D-Glucose 1-phosphate + UMP  (periplasm)
   Genes: ECW_m0552

193. UDP-D-glucuronate pyrophosphohydrolase (periplasm)
   H2O + UDP-D-glucuronate -> 2 H+ + D-Glucuronate 1-phosphate + UMP  (periplasm)
   Genes: ECW_m0552

194. Glucuronate 1-phosphate phosphatase (periplasm)
   H2O + D-Glucuronate 1-phosphate -> Phosphate + D-Glucuronate  (periplasm)

195. L-fucose isomerase, EC 5.3.1.3
   D Arabinose <-> D-Ribulose  (cytosol)
   Genes: ECW_m3012

196. Gamma-glutamyl-gamma aminobutyric acid dehydrogenase, EC 1.2.1.-
   H2O + NADP+ + Gamma-glutamyl-gamma-butyraldehyde <-> 2 H+ + NADPH + Gamma-glutamyl-gamma aminobutyric acid  (cytosol)
   Genes: ECW_m1396

197. Gamma-glutamyl-gamma-aminobutyric acid hydrolase, EC 3.5.1.94
   H2O + Gamma-glutamyl-gamma aminobutyric acid -> L-Glutamate + 4-Aminobutanoate  (cytosol)
   Genes: ECW_m1394

198. Gamma glutamyl putrescine synthase, EC 6.3.1.11
   L-Glutamate + Putrescine + ATP -> ADP + Phosphate + H+ + Gamma-glutamyl-putrescine  (cytosol)
   Genes: ECW_m1393

199. Gamma glutamyl putrescine oxidase
   H2O + O2 + Gamma-glutamyl-putrescine -> Ammonium + Hydrogen peroxide + Gamma-glutamyl-gamma-butyraldehyde  (cytosol)
   Genes: ECW_m1397

Genes: ECW_m4626, ECW_m3469, ECW_m2907, ECW_m2656, ECW_m3825, ECW_m3492, ECW_m2101, ECW_m3845, ECW_m3154, ECW_m4435, ECW_m0728, ECW_m0029, ECW_m3358, ECW_m3674, ECW_m0425, ECW_m3490, ECW_m3489, ECW_m3854, ECW_m0434, ECW_m1519, ECW_m1396, ECW_m3863, ECW_m4451, ECW_m0587, ECW_m0060, ECW_m4554, ECW_m2764, ECW_m2765, ECW_m2766, ECW_m2768, ECW_m2363, ECW_m0705, ECW_m1527, ECW_m1286, ECW_m1285, ECW_m1284, ECW_m2644, ECW_m2645, ECW_m3124, ECW_m2767, ECW_m0426, ECW_m1903, ECW_m0630, ECW_m3993, ECW_m3789, ECW_m0204, ECW_m3283, ECW_m3992, ECW_m4482, ECW_m3849, ECW_m4743, ECW_m0880, ECW_m3012, ECW_m3013, ECW_m2940, ECW_m3010, ECW_m2759, ECW_m4420, ECW_m2607, ECW_m3887, ECW_m2369, ECW_m3627, ECW_m3628, ECW_m3629, ECW_m0729, ECW_m1112, ECW_m3396, ECW_m4718, ECW_m3991, ECW_m2202, ECW_m0812, ECW_m0811, ECW_m4479, ECW_m1394, ECW_m1397, ECW_m1393, ECW_m0531, ECW_m3394, ECW_m2997, ECW_m2996, ECW_m3359, ECW_m2292, ECW_m1529, ECW_m0427, ECW_m0430, ECW_m0580, ECW_m1141, ECW_m0464, ECW_m4212, ECW_m4302, ECW_m4627, ECW_m4558, ECW_m3855, ECW_m0422, ECW_m2334, ECW_m3246, ECW_m3244, ECW_m3245, ECW_m1544, ECW_m3009, ECW_m4278, ECW_m3876, ECW_m1969, ECW_m1778, ECW_m4680, ECW_m0786, ECW_m0412, ECW_m0410, ECW_m0411, ECW_m4628, ECW_m3696, ECW_m0115, ECW_m0472, ECW_m3675, ECW_m3174, ECW_m3172, ECW_m4679, ECW_m1522, ECW_m1523, ECW_m1524, ECW_m1525, ECW_m1526, ECW_m1532, ECW_m1012, ECW_m1013, ECW_m2808, ECW_m3383, ECW_m0428, ECW_m4268, ECW_m2606, ECW_m1521, ECW_m1528, ECW_m1531, ECW_m3640, ECW_m2889, ECW_m0741, ECW_m3384, ECW_m1091, ECW_m3175, ECW_m3635, ECW_m4745, ECW_m2205, ECW_m2486, ECW_m2904, ECW_m4455, ECW_m0061, ECW_m4560, ECW_m3857, ECW_m0059, ECW_m4213, ECW_m4211, ECW_m3400, ECW_m3407, ECW_m2296, ECW_m2297, ECW_m0581, ECW_m3393, ECW_m1650, ECW_m3328, ECW_m3329, ECW_m0442, ECW_m4600, ECW_m2072, ECW_m2071, ECW_m3782, ECW_m1283, ECW_m0588, ECW_m4559, ECW_m3839, ECW_m3838, ECW_m0552, ECW_m1662, ECW_m2596, ECW_m0814, ECW_m0813

Subsystem: Alternate Carbon Metabolism